Glycolysis/gluconeogenesis in Salmonella enterica subsp enterica serovar Montevideo str 42N
Subsystem of AGORA2 Salmonella enterica subsp enterica serovar Montevideo str 42N, a genome-scale metabolic model of Salmonella enterica subsp enterica serovar Montevideo str 42N, version 2.01. It holds 37 reactions and 58 genes.

1. 6-phospho-beta-glucosidase (6PHBG), EC 3.2.1.86
   H2O + Salicin 6-phosphate -> 2-(Hydroxymethyl)phenol + D-Glucose 6-phosphate  (cytosol)
   Genes: WP_000078772.1 or WP_001270481.1
   MetaNetX MNXR68225

2. alpha-D-Glucose 6-phosphate ketol-isomerase (G6PI), EC 5.3.1.9
   D-Glucose 6-phosphate <-> beta-D-glucose 6-phosphate  (cytosol)
   Genes: SEEM42N_RS32700 or WP_000790034.1
   MetaNetX MNXR69084

3. beta-D-Glucose 6-phosphate ketol-isomerase (G6PI3), EC 5.3.1.9
   beta-D-glucose 6-phosphate <-> D-Fructose 6-phosphate  (cytosol)
   Genes: WP_000790034.1 or SEEM42N_RS32700
   MetaNetX MNXR82946

4. Phosphofructokinase (PFK), EC 2.7.1.11
   ATP + D-Fructose 6-phosphate -> ADP + D-Fructose 1,6-bisphosphate + H+  (cytosol)
   Genes: 763921.3.2271_22.peg or 763921.3.3570_23.peg
   MetaNetX MNXR102507

5. Fructose-Bisphosphate Aldolase (FBA), EC 4.1.2.13
   D-Fructose 1,6-bisphosphate <-> Dihydroxyacetone phosphate + Glyceraldehyde 3-phosphate  (cytosol)
   Genes: 763921.3.2607_4.peg or 763921.3.2902_5.peg or 763921.3.727_5.peg
   Rhea 14732; KEGG R01068; MetaNetX MNXR99459

6. Triose-Phosphate Isomerase (TPI), EC 5.3.1.1
   Dihydroxyacetone phosphate <-> Glyceraldehyde 3-phosphate  (cytosol)
   Genes: 763921.3.2291_45.peg
   KEGG R01015; MetaNetX MNXR104918

7. Glyceraldehyde-3-Phosphate Dehydrogenase (GAPD), EC 1.2.1.12, 1.2.1.59
   Glyceraldehyde 3-phosphate + NAD+ + phosphate <-> 3-Phospho-D-glyceroyl phosphate + H+ + NADH  (cytosol)
   Rhea 10303; KEGG R01061; MetaNetX MNXR100040

8. Acylphosphatase (ACYP), EC 3.6.1.7
   3-Phospho-D-glyceroyl phosphate + H2O -> 3-Phospho-D-glycerate + H+ + phosphate  (cytosol)
   Genes: SEEM42N_RS44740
   KEGG R01515; MetaNetX MNXR95410

9. Phosphoglycerate Kinase (PGK), EC 2.7.2.3
   3-Phospho-D-glycerate + ATP <-> 3-Phospho-D-glyceroyl phosphate + ADP  (cytosol)
   Genes: 763921.3.728_30.peg
   Rhea 14804; KEGG R01512; MetaNetX MNXR102538

10. D-Glyceraldehyde-3-phosphate:NADP+ oxidoreductase(phosphorylating) (GAPD_NADP), EC 1.2.1.13, 1.2.1.59
   Glyceraldehyde 3-phosphate + NADP+ + phosphate <-> 3-Phospho-D-glyceroyl phosphate + H+ + NADPH  (cytosol)
   Genes: 763921.3.4083_12.peg
   MetaNetX MNXR50925

11. Phosphoglycerate Mutase (PGM), EC 5.4.2.1, 5.4.2.11, 5.4.2.12
   D-Glycerate 2-phosphate <-> 3-Phospho-D-glycerate  (cytosol)
   Genes: 763921.3.1971_33.peg or 763921.3.915_33.peg
   Rhea 15904; KEGG R01518; MetaNetX MNXR102547

12. Fructose-Bisphosphatase (FBP), EC 3.1.3.11
   D-Fructose 1,6-bisphosphate + H2O -> D-Fructose 6-phosphate + phosphate  (cytosol)
   Genes: 763921.3.2295_10.peg or 763921.3.3981_8.peg or 763921.3.738_10.peg
   MetaNetX MNXR99465

13. Glucose-6-Phosphate Isomerase (PGI), EC 5.3.1.9
   D-Glucose 6-phosphate <-> D-Fructose 6-phosphate  (cytosol)
   Genes: 763921.3.1817_27.peg
   MetaNetX MNXR102535

14. Phosphoglucomutase (PGMT), EC 5.4.2.2, 5.4.2.5, 5.4.2.8
   D-Glucose 1-phosphate <-> D-Glucose 6-phosphate  (cytosol)
   Genes: SEEM42N_RS29790
   KEGG R08639; MetaNetX MNXR102548

15. Salicin 6 phosphate glucohydrolase (6PHBG2), EC 3.2.1.86
   H2O + Salicin 6-phosphate -> 2-(Hydroxymethyl)phenol + beta-D-glucose 6-phosphate  (cytosol)
   Genes: (WP_001270481.1 or WP_000078772.1) or (WP_000078772.1 or WP_001270481.1)
   MetaNetX MNXR54928

16. Arbutin 6-phosphate glucohydrolase (AB6PGH), EC 3.2.1.86
   Arbutin 6-phosphate + H2O -> D-Glucose 6-phosphate + Hydroquinone  (cytosol)
   Genes: WP_001270481.1 or WP_000078772.1
   MetaNetX MNXR80352

17. Arbutin 6-phosphate glucohydrolase (AB6PGH2), EC 3.2.1.86
   Arbutin 6-phosphate + H2O -> beta-D-glucose 6-phosphate + Hydroquinone  (cytosol)
   Genes: (WP_000078772.1 or WP_001270481.1) or (WP_001270481.1 or WP_000078772.1)
   MetaNetX MNXR79708

18. alcohol dehydrogenase (ethanol) (ALCD2x), EC 1.1.1.1, 1.1.1.71
   Ethanol + NAD+ <-> Acetaldehyde + H+ + NADH  (cytosol)
   Genes: (SEEM42N_RS43205 or SEEM42N_RS29385 or SEEM42N_RS30630 or WP_000152558.1 or WP_000864935.1) or (WP_000152558.1 or WP_000864935.1 or SEEM42N_RS29385 or SEEM42N_RS43205 or SEEM42N_RS30630)
   Rhea 25293; KEGG R00754; MetaNetX MNXR95725

19. Aldehyde Dehydrogenase (Acetaldehyde, NAD) (ALDD2x), EC 1.2.1.3, 1.2.1.5
   Acetaldehyde + H2O + NAD+ -> Acetate + 2 H+ + NADH  (cytosol)
   Genes: WP_000183988.1 or WP_000153505.1 or SEEM42N_RS42230 or WP_001075649.1 or WP_001097675.1
   Rhea 25297; KEGG R00710; MetaNetX MNXR95749

20. Acetyl Coenzyme A Synthetase (ACS), EC 6.2.1.1
   Acetate + ATP + CoA -> Acetyl-CoA + AMP + Diphosphate  (cytosol)
   Genes: SEEM42N_RS31680 or WP_000083873.1
   Rhea 23179; KEGG R00235; MetaNetX MNXR95413

21. pyruvate dehydrogenase (dihydrolipoamide) reversible (PDHbr), EC 2.3.1.12
   S-Acetyldihydrolipoamide + CoA <-> Acetyl-CoA + dihydrolipoamide  (cytosol)
   Genes: SEEM42N_RS45695
   MetaNetX MNXR55828

22. pyruvate dehydrogenase (dihydrolipoamide dehydrogenase) (PDHc), EC 1.8.1.4
   dihydrolipoamide + NAD+ -> H+ + lipoamide + NADH  (cytosol)
   Genes: SEEM42N_RS41435 or WP_000972971.1
   MetaNetX MNXR55548

23. Thiamin diphosphate carboxylase (THMPPC)
   Acetaldehyde + Thiamine diphosphate <-> Hydroxy ethyl Thiamin diphosphate  (cytosol)
   Genes: SEEM42N_RS33335 or SEEM42N_RS33335
   MetaNetX MNXR73687

24. aldehyde dehydrogenase D glyceraldehyde NAD (ALDD8x)
   D-Glyceraldehyde + H2O + NAD+ -> D-glycerate + 2 H+ + NADH  (cytosol)
   Genes: WP_000183988.1 or WP_001075649.1 or WP_001097675.1 or WP_000153505.1 or SEEM42N_RS42230

25. 6-phospho-beta-glucosidase (BGLA1), EC 3.2.1.86
   6-Phospho-beta-D-glucosyl-(1,4)-D-glucose + H2O -> D-Glucose 6-phosphate + D-glucose  (cytosol)
   Genes: (WP_000078772.1 or WP_001270481.1) or (WP_001270481.1 or WP_000078772.1)
   MetaNetX MNXR93692

26. aldose 1-epimerase (glucose), reversible (GALM1r), EC 5.1.3.3
   beta D-glucose <-> D-glucose  (cytosol)
   Genes: (SEEM42N_RS33455 or WP_000555579.1) or SEEM42N_RS33470
   MetaNetX MNXR93728

27. Hexokinase (D-Glucose:ATP) (HEX1), EC 2.7.1.1, 2.7.1.2
   ATP + D-glucose -> ADP + D-Glucose 6-phosphate + H+  (cytosol)
   Genes: WP_000170380.1 or SEEM42N_RS33345
   Rhea 17828; KEGG R00299; MetaNetX MNXR100612

28. Enolase (ENO), EC 4.2.1.11
   D-Glycerate 2-phosphate <-> H2O + Phosphoenolpyruvate  (cytosol)
   Genes: 763921.3.1772_3.peg
   Rhea 10167; KEGG R00658; MetaNetX MNXR97932

29. Pyruvate Kinase (PYK), EC 2.7.1.40
   ADP + H+ + Phosphoenolpyruvate -> ATP + Pyruvate  (cytosol)
   Genes: 763921.3.3166_36.peg or 763921.3.3608_36.peg
   Rhea 18160; KEGG R00200; MetaNetX MNXR103371

30. L-Lactate Dehydrogenase (LDH_L), EC 1.1.1.27
   L-lactate + NAD+ <-> H+ + NADH + Pyruvate  (cytosol)
   Genes: SEEM42N_RS38310 or SEEM42N_RS38310
   Rhea 23447; KEGG R00703; MetaNetX MNXR101040

31. phosphoenolpyruvate synthase (PPS), EC 2.7.9.2
   ATP + H2O + Pyruvate -> AMP + 2 H+ + Phosphoenolpyruvate + phosphate  (cytosol)
   Genes: WP_000069333.1 or SEEM42N_RS41130
   MetaNetX MNXR4414

32. fructose-1-phosphate kinase (FRUK), EC 2.7.1.56
   ATP + D-Fructose 1-phosphate -> ADP + D-Fructose 1,6-bisphosphate + H+  (cytosol)
   Genes: ((WP_000091249.1 or SEEM42N_RS36780) and unknown gene) or (WP_001049366.1 or SEEM42N_RS33460)
   MetaNetX MNXR2301

33. Glucose-1-phosphatase, irreversible (G1PPi)
   D-Glucose 1-phosphate + H2O -> D-glucose + phosphate  (cytosol)
   Genes: WP_000965695.1 or SEEM42N_RS44895

34. glucose-1-phosphate adenylyltransferase (GLGC), EC 2.7.7.27
   ATP + D-Glucose 1-phosphate + H+ -> ADP alpha-D-glucoside(2-) + Diphosphate  (cytosol)
   Genes: unknown gene and (SEEM42N_RS44220 or WP_000253995.1)
   MetaNetX MNXR33815

35. ATPD-glucose 6-phosphotransferase (HEXb), EC 2.7.1.1
   ATP + beta D-glucose -> ADP + beta-D-glucose 6-phosphate + H+  (cytosol)
   Genes: SEEM42N_RS33345 or WP_000170380.1
   MetaNetX MNXR5673

36. 3-Phospho-D-erythronate hydro-lyase (PEHL)
   3-Phospho-D-erythronate <-> H2O + Phosphoenol-4-deoxy-3-tetrulosonate  (cytosol)
   Genes: SEEM42N_RS24955 or WP_001255555.1

37. Phosphofructokinase (PFK_2), EC 2.7.1.11
   ATP + D-Tagatose 6-phosphate -> ADP + H+ + D-Tagatose 1,6-biphosphate  (cytosol)
   Genes: (unknown gene and (SEEM42N_RS36780 or WP_000091249.1)) or SEEM42N_RS34860 or (SEEM42N_RS33460 or WP_001049366.1)
   MetaNetX MNXR4173